Sulfur metabolism in Escherichia coli FRIK1996
Subsystem of AGORA2 Escherichia coli FRIK1996, a genome-scale metabolic model of Escherichia coli FRIK1996, version 2.01. It holds 12 reactions and 21 genes.

1. S-Alkyl-L-cysteine S-oxide alkyl-sulfenate-lyase
   S-Alkyl-L-cysteine S-oxide <=> 2-aminoacrylic acid + Alkyl sulfenate  (cytosol)
   Genes: WP_001302355.1 or ECFRIK1996_RS06905

2. thiol-containing-reductant:hydroperoxide oxidoreductase
   2 Aryl thiol + Hydroperoxide <=> H2O + alcohol + Oxidized thiol-containing reductant (R-S-S-R)  (cytosol)
   Genes: WP_001068682.1 or WP_000152320.1

3. S-Methyl-3-phospho-1-thio-D-glycerate phosphohydrolase
   H2O + S-Methyl-3-phospho-1-thio-D-glycerate <=> H+ + S-Methyl-1-thio-D-glycerate + phosphate  (cytosol)
   Genes: ECFRIK1996_RS05235 or WP_000032691.1

4. Sulfoacetaldehyde acetyltransferase, EC 2.3.3.15
   phosphate + Sulfoacetaldehyde => Acetyl phosphate + H+ + Sulfite  (cytosol)
   Genes: ECFRIK1996_RS22430 or WP_001285914.1

5. sulfite reductase (NADPH2), EC 1.8.1.2
   5 H+ + 3 NADPH + Sulfite => 3 H2O + Hydrogen sulfide + 3 NADP+  (cytosol)
   Genes: 1005475.3.3590_14.peg or 1005475.3.3591_15.peg

6. Thiosulfate thiol sulfurtransferase
   2 Reduced glutathione + thiosulfate(2-) <=> Oxidized glutathione + Hydrogen sulfide + Sulfite  (cytosol)
   Genes: WP_000144581.1
   MetaNetX MNXR84885

7. Thiosulfate Sulfurtransferase, EC 2.8.1.1
   hydrogen cyanide + thiosulfate(2-) <=> H+ + Sulfite + thiocyanate  (cytosol)
   Genes: ECFRIK1996_RS05035
   MetaNetX MNXR68599

8. Sulfate adenyltransferase, EC 2.7.7.4
   ATP + GTP + H2O + sulfate => 5-adenylyl sulfate(2-) + GDP + phosphate + Diphosphate  (cytosol)
   Genes: (WP_000372111.1 or ECFRIK1996_RS08210) and ECFRIK1996_RS08215
   MetaNetX MNXR69878

9. Taurine dioxygenase, EC 1.14.11.17
   2-Oxoglutarate + O2 + Taurine => Aminoacetaldehyde + CO2 + H+ + Sulfite + Succinate  (cytosol)
   Genes: ECFRIK1996_RS22255
   MetaNetX MNXR69939

10. FMN-dependent monooxygenase taurine
   Reduced FMN + O2 + Taurine => Aminoacetaldehyde + FMN + H2O + H+ + Sulfite  (cytosol)
   Genes: WP_000055981.1 or ECFRIK1996_RS19170
   MetaNetX MNXR82821

11. AMP,sulfite:thioredoxin-disulfide oxidoreductase(adenosine-5-phosphosulfate-forming), EC 1.8.4.10
   H2O + Phosphoadenosine phosphosulfate + Reduced thioredoxin => AMP + 2 H+ + phosphate + Sulfite + Oxidized thioredoxin  (cytosol)
   Genes: ECFRIK1996_RS08160 and unknown gene
   MetaNetX MNXR81713

12. Thioredoxin reductase (EC 1.8.1.9)
   H+ + NADPH + Oxidized thioredoxin <=> NADP+ + Reduced thioredoxin  (cytosol)
   Genes: ECFRIK1996_RS19395 or WP_000537418.1
   MetaNetX MNXR84310